One subsystem of ModelinRefCondition_dcamp (SystemsBioinformatics/cbmpy), a genome-scale metabolic model of an organism or community that the file does not name: 14 reactions.
The model file names no subsystems; reactions are grouped by the subsystem or pathway that their identifiers have in BiGG, VMH, KEGG or MetaCyc, so a group may be only a fragment of its pathway.

- NAD+ + 3-Carboxy-2-hydroxy-4-methylpentanoate → H+ + NADH + 3-Carboxy-4-methyl-2-oxopentanoate in the cytosol. 3-isopropylmalate dehydrogenase reversible (EC 1.1.1.85), no gene assigned.
- H+ + 3-Carboxy-4-methyl-2-oxopentanoate → CO2 + 4-Methyl-2-oxopentanoate in the cytosol. 2-Oxo-4-methyl-3-carboxypentanoate decarboxylation (EC 1.1.1.85), no gene assigned.
- L-Glutamate + 4-Methyl-2-oxopentanoate → 2-Oxoglutarate + L-Leucine in the cytosol. leucine transaminase (irreversible) (EC 2.6.1.42, 2.6.1.6, 2.6.1.67), no gene assigned.
- 2-Oxoglutarate + L-Valine ⇌ L-Glutamate + 3-Methyl-2-oxobutanoate in the cytosol. valine transaminase (EC 2.6.1.42, 2.6.1.6), no gene assigned.
- H2O + Acetyl-CoA + 3-Methyl-2-oxobutanoate → H+ + CoA + 3-Carboxy-3-hydroxy-4-methylpentanoate in the cytosol. 2-isopropylmalate synthase (EC 2.3.3.13), no gene assigned.
- H2O + 2-Isopropylmaleate ⇌ 3-Carboxy-3-hydroxy-4-methylpentanoate in the cytosol. 2-isopropylmalate hydratase (EC 4.2.1.33), no gene assigned.
- 2-Oxoglutarate + L-Leucine ⇌ L-Glutamate + 4-Methyl-2-oxopentanoate in the cytosol. leucine transaminase (EC 2.6.1.42, 2.6.1.6, 2.6.1.67), no gene assigned.
- 2-Oxoglutarate + L-Isoleucine ⇌ L-Glutamate + (S)-3-Methyl-2-oxopentanoate in the cytosol. isoleucine transaminase (EC 2.6.1.42), no gene assigned.
- (R)-2,3-Dihydroxy-3-methylpentanoate → H2O + (S)-3-Methyl-2-oxopentanoate in the cytosol. Dihydroxy-acid dehydratase (2,3-dihydroxy-3-methylpentanoate) (EC 4.2.1.9), no gene assigned.
- H+ + 2 Pyruvate → CO2 + (S)-2-Acetolactate in the cytosol. acetolactate synthase (EC 2.2.1.6), no gene assigned.
- L-Threonine → Ammonium + 2-Oxobutanoate in the cytosol. L-threonine deaminase (EC 4.3.1.19), no gene assigned.
- H+ + Pyruvate + 2-Oxobutanoate → CO2 + (S)-2-Aceto-2-hydroxybutanoate in the cytosol. 2-aceto-2-hydroxybutanoate synthase (EC 2.2.1.6), no gene assigned.
- 3-Carboxy-2-hydroxy-4-methylpentanoate ⇌ H2O + 2-Isopropylmaleate in the cytosol. 3-isopropylmalate dehydratase (EC 4.2.1.33), no gene assigned.
- (R)-2,3-Dihydroxy-3-methylbutanoate → H2O + 3-Methyl-2-oxobutanoate in the cytosol. dihydroxy-acid dehydratase (2,3-dihydroxy-3-methylbutanoate) (EC 4.2.1.9), no gene assigned.

Subsystem: Valine, leucine, and isoleucine metabolism